Sulfur relay system - Arthrobacter sp. UKPF54-2
KEGG pathway artu04122
Organism: Arthrobacter sp. UKPF54-2 (Prokaryotes > Bacteria > Actinomycetota > Arthrobacter)
Projected from a reference pathway through KEGG orthologs, so not all of it need apply to this organism.
Only part of this genome's gene assignments is listed here.
Class: Genetic Information Processing > Folding, sorting and degradation

Interactions and regulation (reference wiring, genes placed by orthology)
  Key: -> activation, -| inhibition, => induced expression, =| repressed expression, --- binding, -+- dissociation, ..> indirect effect, -/- lost interaction, ... state change.
  E7Y32_10565 [iscS] -> moeB

Genes
  mnmA (E7Y32_10575): tRNA-uridine 2-sulfurtransferase [K00566; EC 2.8.1.13]
  thiS (E7Y32_10275): sulfur carrier protein [K03154]
  E7Y32_15870: molybdenum cofactor biosynthesis protein MoaE [K03635; EC 2.8.1.12]
  moaC (E7Y32_15880): cyclic pyranopterin monophosphate synthase [K03637; EC 4.6.1.17]
  moaA (E7Y32_15895): GTP 3',8-cyclase [K03639; EC 4.1.99.22]
  E7Y32_10565: cysteine desulfurase [K04487; EC 2.8.1.7]
  moeB (E7Y32_10310): sulfur-carrier protein adenylyltransferase/sulfurtransferase [K21147; EC 2.7.7.80, 2.7.7.-, 2.8.1.11, 2.8.1.-]
